Folate biosynthesis in Vibrio campbellii ATCC BAA-1116
Subsystem of KBase model GCF_000017705.1, a genome-scale metabolic model of Vibrio campbellii ATCC BAA-1116. It holds 15 reactions and 14 genes.
The model file names no subsystems; reactions are grouped by the subsystem or pathway that their identifiers have in BiGG, VMH, KEGG or MetaCyc, so a group may be only a fragment of its pathway.

1. 5,6,7,8-tetrahydrobiopterin:NAD+ oxidoreductase, EC 1.5.1.34, 1.6.99.7
   NADH + H+ + Dihydrobiopterin <=> NAD + Tetrahydrobiopterin  (cytosol)
   Genes: VIBHAR_RS23625
   KEGG R01793

2. 5,6,7,8-tetrahydrobiopterin:NADP+ oxidoreductase, EC 1.5.1.34
   NADPH + H+ + Dihydrobiopterin <=> NADP + Tetrahydrobiopterin  (cytosol)
   Genes: VIBHAR_RS23625
   KEGG R01794

3. chorismate:L-glutamine aminotransferase, EC 2.6.1.85
   L-Glutamine + Chorismate <=> L-Glutamate + ADC  (cytosol)
   Genes: VIBHAR_RS00385 or VIBHAR_RS12920 or VIBHAR_RS08970
   KEGG R01716

4. 7,8-dihydropteroate:L-glutamate ligase (ADP-forming), EC 6.3.2.12, 6.3.2.17
   ATP + L-Glutamate + Dihydropteroate => ADP + Phosphate + H+ + Dihydrofolate  (cytosol)
   Genes: VIBHAR_RS14450
   KEGG R02237

5. Tetrahydrofolate:L-glutamate gamma-ligase (ADP-forming), EC 6.3.2.17
   ATP + L-Glutamate + Tetrahydrofolate => ADP + Phosphate + H+ + THF-L-glutamate  (cytosol)
   Genes: VIBHAR_RS14450
   KEGG R00942

6. 4-amino-4-deoxychorismate pyruvate-lyase, EC 4.1.3.38
   ADC => Pyruvate + H+ + ABEE  (cytosol)
   Genes: VIBHAR_RS13570
   KEGG R05553

7. 2-amino-4-hydroxy-6-hydroxymethyl-7,8-dihydropteridine-diphosphate:4-aminobenzoate 2-amino-4-hydroxydihydropteridine-6-methenyltransferase, EC 2.5.1.15
   ABEE + 2-Amino-4-hydroxy-6-hydroxymethyl-7-8-dihydropteridinediphosphate => PPi + H+ + Dihydropteroate  (cytosol)
   Genes: VIBHAR_RS15915
   KEGG R03067

8. 2-amino-4-hydroxy-6-hydroxymethyl-7,8-dihydropteridine:4-aminobenzoate 2-amino-4-hydroxydihydropteridine-6-methenyltransferase, EC 2.5.1.15
   ABEE + 6-hydroxymethyl dihydropterin <=> H2O + Dihydropteroate  (cytosol)
   Genes: VIBHAR_RS15915
   KEGG R03066

9. GTP 8,9-hydrolase, EC 3.5.4.16
   H2O + GTP => Formamidopyrimidine nucleoside triphosphate  (cytosol)
   Genes: VIBHAR_RS23900
   KEGG R00428

10. formamidopyrimidine nucleoside triphosphate amidohydrolase, EC 3.5.4.16
   H2O + Formamidopyrimidine nucleoside triphosphate <=> Formate + H+ + 2,5-Diaminopyrimidine nucleoside triphosphate  (cytosol)
   Genes: VIBHAR_RS23900
   KEGG R05046

11. 2,5-Diaminopyrimidine nucleoside triphosphate mutase, EC 3.5.4.16
   2,5-Diaminopyrimidine nucleoside triphosphate <=> 2,5-Diamino-6-(5'-triphosphoryl-3',4'-trihydroxy-2'-oxopentyl)- amino-4-oxopyrimidine  (cytosol)
   Genes: VIBHAR_RS23900
   KEGG R05048

12. 2-Amino-4-hydroxy-6-(erythro-1,2,3-trihydroxypropyl) dihydropteridine triphosphate hydrolase, EC 3.5.4.16
   2,5-Diamino-6-(5'-triphosphoryl-3',4'-trihydroxy-2'-oxopentyl)- amino-4-oxopyrimidine => H2O + 7,8-Dihydroneopterin 3'-triphosphate  (cytosol)
   Genes: VIBHAR_RS23900
   KEGG R04639

13. 2-Amino-4-hydroxy-6-(erythro-1,2,3-trihydroxypropyl) dihydropteridine triphosphate phosphohydrolase (alkaline optimum), EC 3.1.3.1
   3 H2O + 7,8-Dihydroneopterin 3'-triphosphate => 3 Phosphate + 3 H+ + Dihydroneopterin  (cytosol)
   Genes: VIBHAR_RS14270 and VIBHAR_RS17890 and VIBHAR_RS20450
   KEGG R04620

14. 2-amino-4-hydroxy-6-(D-erythro-1,2,3-trihydroxypropyl)-7,8-dihydropteridine glycolaldehyde-lyase, EC 4.1.2.25
   Dihydroneopterin <=> Glycolaldehyde + 6-hydroxymethyl dihydropterin  (cytosol)
   Genes: VIBHAR_RS04050
   KEGG R03504

15. ATP:2-amino-4-hydroxy-6-hydroxymethyl-7,8-dihydropteridine 6'-pyrophosphotransferase, EC 2.7.6.3
   ATP + 6-hydroxymethyl dihydropterin <=> AMP + H+ + 2-Amino-4-hydroxy-6-hydroxymethyl-7-8-dihydropteridinediphosphate  (cytosol)
   Genes: VIBHAR_RS16130 and VIBHAR_RS04055
   KEGG R03503

Genes: VIBHAR_RS15915, VIBHAR_RS04050, VIBHAR_RS23900, VIBHAR_RS16130, VIBHAR_RS04055, VIBHAR_RS14270, VIBHAR_RS17890, VIBHAR_RS20450, VIBHAR_RS23625, VIBHAR_RS13570, VIBHAR_RS00385, VIBHAR_RS12920, VIBHAR_RS08970, VIBHAR_RS14450